# Glutathione metabolism - Acinetobacter baumannii TCDC-AB0715
KEGG pathway abd00480
Organism: Acinetobacter baumannii TCDC-AB0715 (Prokaryotes > Bacteria > other Gammaproteobacteria > Acinetobacter)
The steps and any description are KEGG's general ones. This genome's genes are matched to them by orthology.
Class: Metabolism > Metabolism of other amino acids

Glutathione biosynthesis, glutamate => glutathione (module M00118, complete in this genome):
1) L-Glutamate => gamma-L-Glutamyl-L-cysteine. ATP + L-Glutamate + L-Cysteine <=> ADP + Orthophosphate + gamma-L-Glutamyl-L-cysteine (R00894, EC 6.3.2.2). Catalysed by glutamate---cysteine ligase: gshA (ABTW07_3773).
2) gamma-L-Glutamyl-L-cysteine => Glutathione. ATP + gamma-L-Glutamyl-L-cysteine + Glycine <=> ADP + Orthophosphate + Glutathione (R00497, EC 6.3.2.3). Catalysed by glutathione synthase: gshB (ABTW07_3743).

Further reactions:
5-Oxoproline => L-Glutamate. ATP + 5-Oxoproline + 2 H2O <=> ADP + Orthophosphate + L-Glutamate (R00251, EC 3.5.2.9). Catalysed by 5-oxoprolinase (ATP-hydrolysing) subunit A: ABTW07_1444.
Glutathione => Glutathione disulfide. Hydrogen peroxide + 2 Glutathione <=> Glutathione disulfide + 2 H2O (R00274, EC 1.11.1.9). Catalysed by glutathione peroxidase: ABTW07_1669, ABTW07_0181.
Glutathione => Cys-Gly + L-Glutamate. Glutathione + H2O <=> Cys-Gly + L-Glutamate (R00494, EC 3.4.19.13). Catalysed by gamma-glutamyltranspeptidase / glutathione hydrolase: ABTW07_0890.
Cys-Gly => Glycine + L-Cysteine. Cys-Gly + H2O <=> L-Cysteine + Glycine (R00899, EC 3.4.11.1, 3.4.11.2, 3.4.13.-). Catalysed by leucyl aminopeptidase: pepA (ABTW07_0282); aminopeptidase N: ABTW07_2485; dipeptidase D: ABTW07_2664.
Glutathione + L-Amino acid => (5-L-Glutamyl)-L-amino acid + Cys-Gly. Glutathione + L-Amino acid <=> Cys-Gly + (5-L-Glutamyl)-L-amino acid (R01262, EC 2.3.2.2). Catalysed by gamma-glutamyltranspeptidase / glutathione hydrolase: ABTW07_0890.
RX + Glutathione => R-S-Glutathione. RX + Glutathione <=> Halide + R-S-Glutathione (R03522, EC 2.5.1.18). Catalysed by glutathione S-transferase: ABTW07_1361, ABTW07_1364, ABTW07_3864, ABTW07_0161, ABTW07_1690, ABTW07_2484, ABTW07_3356, ABTW07_0444, ABTW07_1616.
R-S-Glutathione => R-S-Cysteinylglycine + L-Glutamate. R-S-Glutathione + H2O <=> R-S-Cysteinylglycine + L-Glutamate (R03916, EC 2.3.2.2). Catalysed by gamma-glutamyltranspeptidase / glutathione hydrolase: ABTW07_0890.
R-S-Cysteinylglycine => S-Substituted L-cysteine + Glycine. R-S-Cysteinylglycine + H2O <=> S-Substituted L-cysteine + Glycine (R04951, EC 3.4.11.1, 3.4.11.2, 3.4.13.-). Catalysed by leucyl aminopeptidase: pepA; aminopeptidase N: ABTW07_2485; dipeptidase D: ABTW07_2664.
NADP+ => NADPH. Isocitrate + NADP+ <=> 2-Oxoglutarate + CO2 + NADPH + H+ (R00267, EC 1.1.1.42). Catalysed by isocitrate dehydrogenase: ABTW07_2929, ABTW07_2931.

Modules complete in this genome:
Glutathione biosynthesis, glutamate => glutathione (M00118)
